Glycolysis / Gluconeogenesis in Lacticaseibacillus casei 12A
Subsystem of Lactobacillus casei 12A (Tjmoutinho/Lactobacillus), a genome-scale metabolic model of Lacticaseibacillus casei 12A. It holds 23 reactions and 33 genes.
The model file names no subsystems; reactions are grouped by the subsystem or pathway that their identifiers have in BiGG, VMH, KEGG or MetaCyc, so a group may be only a fragment of its pathway.

reaction | equation | compartment | EC | gene rule | PMID
ATP:oxaloacetate carboxy-lyase (transphosphorylating;phosphoenolpyruvate-forming) | ATP + Oxaloacetate → ADP + CO2 + Phosphoenolpyruvate | cytosol | 4.1.1.49 | 1051650_._4_._peg_._2058 | -
ITP:oxaloacetate carboxy-lyase (adding ITP; phosphoenolpyruvate-forming) | Oxaloacetate + ITP ⇌ CO2 + Phosphoenolpyruvate + IDP | cytosol | 4.1.1.32 | 1051650_._4_._peg_._988 | -
ATP:pyruvate 2-O-phosphotransferase | ATP + Pyruvate ⇌ ADP + Phosphoenolpyruvate + H+ | cytosol | 2.7.1.40 | 1051650_._4_._peg_._1304 | -
2-phospho-D-glycerate hydro-lyase (phosphoenolpyruvate-forming) | 2-Phospho-D-glycerate ⇌ H2O + Phosphoenolpyruvate | cytosol | 4.2.1.11 | 1051650_._4_._peg_._2359 or 1051650_._4_._peg_._796 | -
Salicin 6-phosphate glucohydrolase | H2O + Salicin-6P → beta-D-Glucose 6-phosphate + Saligenin | cytosol | 3.2.1.86 | (1051650_._4_._peg_._1643 or 1051650_._4_._peg_._2111 or 1051650_._4_._peg_._43 or 1051650_._4_._peg_._436) or (1051650_._4_._peg_._1643 or 1051650_._4_._peg_._2111 or 1051650_._4_._peg_._43 or 1051650_._4_._peg_._436) | -
beta-D-Glucose 6-phosphate ketol-isomerase | beta-D-Glucose 6-phosphate ⇌ D-fructose-6-phosphate | cytosol | 5.3.1.9 | 1051650_._4_._peg_._1858 | -
ATP:beta-D-glucose 6-phosphotransferase | ATP + beta-D-Glucose ⇌ ADP + H+ + beta-D-Glucose 6-phosphate | cytosol | 2.7.1.1, 2.7.1.2 | 1051650_._4_._peg_._956 | -
alpha-D-Glucose 6-phosphate ketol-isomerase | D-glucose-6-phosphate ⇌ beta-D-Glucose 6-phosphate | cytosol | 5.1.3.15, 5.3.1.9 | 1051650_._4_._peg_._1858 | -
D-Glyceraldehyde-3-phosphate:NAD+ oxidoreductase(phosphorylating) | NAD + Phosphate + Glyceraldehyde3-phosphate ⇌ NADH + H+ + 1,3-Bisphospho-D-glycerate | cytosol | 1.2.1.12, 1.2.1.59 | 1051650_._4_._peg_._793 | -
ATP:3-phospho-D-glycerate 1-phosphotransferase | ATP + 3-Phosphoglycerate ⇌ ADP + 1,3-Bisphospho-D-glycerate | cytosol | 2.7.2.3 | 1051650_._4_._peg_._794 | -
3-phospho-D-glycerate 1,2-phosphomutase | H+ + 1,3-Bisphospho-D-glycerate ⇌ DPG | cytosol | 5.4.2.1, 5.4.2.4 | 1051650_._4_._peg_._772 | -
GTP:oxaloacetate carboxy-lyase (adding GTP;phosphoenolpyruvate-forming) | Oxaloacetate + GTP → CO2 + GDP + Phosphoenolpyruvate | cytosol | 4.1.1.32 | 1051650_._4_._peg_._988 | -
(S)-Lactate:NAD+ oxidoreductase | NAD + L-Lactate ⇌ NADH + Pyruvate + H+ | cytosol | 1.1.1.27 | (1051650_._4_._peg_._1258 or 1051650_._4_._peg_._2446 or 1051650_._4_._peg_._2504 or 1051650_._4_._peg_._501) or (1051650_._4_._peg_._1258 or 1051650_._4_._peg_._2446 or 1051650_._4_._peg_._2504 or 1051650_._4_._peg_._501) | -
pyruvate:thiamin diphosphate acetaldehydetransferase (decarboxylating) | Pyruvate + TPP + H+ → CO2 + 2-Hydroxyethyl-ThPP | cytosol | 1.2.4.1, 2.2.1.6, 4.1.1.1 | 1051650_._4_._peg_._1686 or (1051650_._4_._peg_._1254 and 1051650_._4_._peg_._1255) | -
2-(alpha-Hydroxyethyl)thiamine diphosphate:lipoamide | Lipoamide + 2-Hydroxyethyl-ThPP ⇌ TPP + S-Acetyldihydrolipoamide | cytosol | 1.2.4.1 | 1051650_._4_._peg_._1254 and 1051650_._4_._peg_._1255 | -
acetyl-CoA:enzyme N6-(dihydrolipoyl)lysine S-acetyltransferase | Acetyl-CoA + Dihydrolipoamide ⇌ CoA + S-Acetyldihydrolipoamide | cytosol | 2.3.1.12 | 1051650_._4_._peg_._1256 | -
D-glyceraldehyde-3-phosphate aldose-ketose-isomerase | Glyceraldehyde3-phosphate ⇌ Glycerone-phosphate | cytosol | 5.3.1.1 | 1051650_._4_._peg_._2629 or 1051650_._4_._peg_._795 | -
D-Glucose-1-phosphate:D-glucose-1-phosphate 6-phosphotransferase | 2 H+ + 2 Glucose-1-phosphate ⇌ D-Glucose + alpha-D-glucose-1,6-biphosphate | cytosol | 2.7.1.41 | 1051650_._4_._peg_._2602 or 1051650_._4_._peg_._2603 | -
D-glucose 1-epimerase | D-Glucose ⇌ beta-D-Glucose | cytosol | 5.1.3.3 | 1051650_._4_._peg_._1655 or 1051650_._4_._peg_._543 | -
Arbutin 6-phosphate glucohydrolase | H2O + Arbutin-6P → Quinol + beta-D-Glucose 6-phosphate | cytosol | 3.2.1.86 | (1051650_._4_._peg_._1643 or 1051650_._4_._peg_._2111 or 1051650_._4_._peg_._43 or 1051650_._4_._peg_._436) or (1051650_._4_._peg_._1643 or 1051650_._4_._peg_._2111 or 1051650_._4_._peg_._43 or 1051650_._4_._peg_._436) | -
2-Phospho-D-glycerate 2,3-phosphomutase | 2-Phospho-D-glycerate ⇌ 3-Phosphoglycerate | cytosol | 5.4.2.1, 5.4.2.11, 5.4.2.12 | 1051650_._4_._peg_._2028 or 1051650_._4_._peg_._2267 | -
Ethanol:NAD+ oxidoreductase | NAD + Ethanol ⇌ NADH + H+ + Acetaldehyde | cytosol | 1.1.1.1, 1.1.1.71 | (1051650_._4_._peg_._2143 or 1051650_._4_._peg_._649) or (1051650_._4_._peg_._2143 or 1051650_._4_._peg_._649) | -
alpha-D-Glucose 1-phosphate 1,6-phosphomutase | Glucose-1-phosphate ⇌ D-glucose-6-phosphate | cytosol | 5.4.2.2, 5.4.2.5 | 1051650_._4_._peg_._809 | -